E. coli iJR904 (bioasp/meneco-pp): Glycine and Serine Metabolism
Organism: an organism or community that the file does not name
13 reactions.
The model file names no subsystems; reactions are grouped by the subsystem or pathway that their identifiers have in BiGG, VMH, KEGG or MetaCyc, so a group may be only a fragment of its pathway.

- NADP+ + ser-D ⇌ H+ + NADPH + 2-Aminomalonate semialdehyde in the cytosol. D-serine dehydrogenase, no gene assigned.
- NADP+ + ser-L ⇌ H+ + NADPH + 2-Aminomalonate semialdehyde in the cytosol. L-serine dehydrogenase (EC 1.1.1.276), no gene assigned.
- ATP C10H12N5O13P3 + (R)-Glycerate → ADP C10H12N5O10P2 + H+ + D-Glycerate 2-phosphate in the cytosol. Glycerate kinase (EC 2.7.1.165, 2.7.1.31), no gene assigned.
- N-Methyltryptophan + H2O + O2 → trp-L + Hydrogen peroxide + Formaldehyde in the cytosol. N-methyltryptophan oxidase (EC 1.5.3.2), no gene assigned.
- 3-Phospho-D-glycerate + NAD+ → H+ + 3-Phosphohydroxypyruvate + NADH in the cytosol. Phosphoglycerate dehydrogenase (EC 1.1.1.95), no gene assigned.
- H2O + pser-L → ser-L + Phosphate in the cytosol. Phosphoserine phosphatase (L-serine) (EC 3.1.3.3), no gene assigned.
- ser-L + 5,6,7,8-Tetrahydrofolate ⇌ 5,10-Methylenetetrahydrofolate + H2O + Glycine in the cytosol. Glycine hydroxymethyltransferase, reversible (EC 2.1.2.1), no gene assigned.
- Acetyl-CoA + Glycine ⇌ L-2-Amino-3-oxobutanoate + CoA in the cytosol. Glycine C-acetyltransferase (EC 2.3.1.29, 2.3.1.37), no gene assigned.
- ser-L → Pyruvate + Ammonium in the cytosol. L-serine deaminase (EC 4.3.1.15, 4.3.1.17, 4.3.1.19), no gene assigned.
- H2O + pser-L → Phosphate + ser-L in the periplasm. Phospho-L-serine phosphatase (periplasmic) (EC 3.1.3.3), no gene assigned.
- H2O + O2 + Sarcosine C3H7NO2 → Hydrogen peroxide + Formaldehyde + Glycine in the cytosol. Sarcosine oxidase (EC 1.5.3.1), no gene assigned.
- ser-D → Pyruvate + Ammonium in the cytosol. D-serine deaminase (EC 4.3.1.18), no gene assigned.
- NAD+ + thr-L → L-2-Amino-3-oxobutanoate + H+ + NADH in the cytosol. L-threonine dehydrogenase (EC 1.1.1.103), no gene assigned.